Pathway: Sulfur metabolism - Xanthomonas sp. GW
KEGG pathway xag00920
Organism: Xanthomonas sp. GW (Prokaryotes > Bacteria > other Gammaproteobacteria > Xanthomonas)
Genes are placed on KEGG's reference pathway by orthology. The organism may not use every step.
Class: Metabolism > Energy metabolism

[Assimilatory sulfate reduction, sulfate => H2S (module M00176, complete in this genome)]
Step 1: Sulfate <=> Adenylyl sulfate. ATP + Sulfate <=> Diphosphate + Adenylyl sulfate (R00529, EC 2.7.7.4). Catalysed by bifunctional enzyme CysN/CysC: HEP73_01054; sulfate adenylyltransferase subunit 2: HEP73_01053.
Step 2: Adenylyl sulfate => 3'-Phosphoadenylyl sulfate. ATP + Adenylyl sulfate <=> ADP + 3'-Phosphoadenylyl sulfate (R00509, EC 2.7.1.25). Catalysed by bifunctional enzyme CysN/CysC: HEP73_01054.
Step 3: 3'-Phosphoadenylyl sulfate => Sulfite. Thioredoxin + 3'-Phosphoadenylyl sulfate <=> Thioredoxin disulfide + Sulfite + Adenosine 3',5'-bisphosphate (R02021, EC 1.8.4.8). Catalysed by phosphoadenosine phosphosulfate reductase: HEP73_01050.
Step 4: Sulfite <=> Hydrogen sulfide. Hydrogen sulfide + 3 NADP+ + 3 H2O <=> Sulfite + 3 NADPH + 3 H+ (R00858, EC 1.8.1.2). Catalysed by sulfite reductase (NADPH) flavoprotein alpha-component: HEP73_00376, HEP73_01052, HEP73_01396; sulfite reductase (NADPH) hemoprotein beta-component: HEP73_01051.

[Further reactions]
3-(Methylthio)propanoyl-CoA => 3-(Methylthio)acryloyl-CoA. 3-(Methylthio)propanoyl-CoA + Acceptor <=> 3-(Methylthio)acryloyl-CoA + Reduced acceptor (R11130, EC 1.3.99.41). Catalysed by 3-(methylsulfanyl)propanoyl-CoA dehydrogenase: HEP73_01785.
O-Acetyl-L-serine + Hydrogen sulfide => L-Cysteine. O-Acetyl-L-serine + Hydrogen sulfide <=> L-Cysteine + Acetate (R00897, EC 2.5.1.47). Catalysed by cysteine synthase: cysK (HEP73_01039), HEP73_03709.
3'-Phosphoadenylyl sulfate => Adenylyl sulfate. 3'-Phosphoadenylyl sulfate + H2O <=> Adenylyl sulfate + Orthophosphate (R00508, EC 3.1.3.7). Catalysed by 3'(2'), 5'-bisphosphate nucleotidase: HEP73_01276.
O-Succinyl-L-homoserine + Hydrogen sulfide => Succinate + L-Homocysteine. O-Succinyl-L-homoserine + Hydrogen sulfide <=> L-Homocysteine + Succinate (R01288, EC 2.5.1.48). Catalysed by cystathionine gamma-synthase: HEP73_01308.
Thiosulfate => Sulfite. Thiosulfate + Cyanide ion <=> Sulfite + Thiocyanate (R01931, EC 2.8.1.1). Catalysed by thiosulfate/3-mercaptopyruvate sulfurtransferase: HEP73_01631.
L-Homoserine => O-Succinyl-L-homoserine. Succinyl-CoA + L-Homoserine <=> CoA + O-Succinyl-L-homoserine (R01777, EC 2.3.1.46). Catalysed by homoserine O-acetyltransferase/O-succinyltransferase: HEP73_01307, HEP73_02650.

[Other genes on the map]
HEP73_03325: sulfate ABC transporter substrate-binding protein [K23163]
HEP73_03324: sulfate ABC transporter permease subunit CysT [K02046]
HEP73_03323: sulfate ABC transporter permease subunit CysW [K02047]
HEP73_03322: sulfate ABC transporter ATP-binding protein [K02045; EC 7.3.2.3]

[Modules complete in this genome]
Assimilatory sulfate reduction, sulfate => H2S (M00176)
